Path2Models BMID000000140966: Reactions with no subsystem (part 3 of 5)
Organism: Chloroflexus aurantiacus (strain ATCC 29366 / DSM 635 / J-10-fl)
737 reactions and 586 genes.

296. MNXR21506_i, EC 1.1.1.100
   H(+) + a 3-oxo-glutaryl-[acp] methyl ester + NADPH ⇌ a 3R-hydroxyglutaryl-[acp] methyl ester + NADP(+)  (intracellular)
   Genes: MetaCyc_GIXU_3470_MONOMER

297. MNXR64079_i, EC 1.1.1.100
   H(+) + a cis,cis-delta17,29-3-oxo-C48:2-[acp] + NADPH ⇌ a cis,cis-delta17,29-3-hydroxyC48:2-[acp] + NADP(+)  (intracellular)
   Genes: MetaCyc_GIXU_3470_MONOMER

298. MNXR64021_i, EC 1.1.1.100
   H(+) + a cis-delta11-3-oxo-C30:1-[acp] + NADPH ⇌ a cis-delta11-3-hydroxyC30:1-[acp] + NADP(+)  (intracellular)
   Genes: MetaCyc_GIXU_3470_MONOMER

299. MNXR64012_i, EC 1.1.1.100
   H(+) + a cis-delta19-3-oxo-C38:1-[acp] + NADPH ⇌ a cis-delta19-3-hydroxyC38:1-[acp] + NADP(+)  (intracellular)
   Genes: MetaCyc_GIXU_3470_MONOMER

300. MNXR64031_i, EC 1.1.1.100
   H(+) + a cis,cis-delta13,25-3-oxo-C44:2-[acp] + NADPH ⇌ a cis,cis-delta13,25-3-hydroxyC44:2-[acp] + NADP(+)  (intracellular)
   Genes: MetaCyc_GIXU_3470_MONOMER

301. MNXR23892_i, EC 1.1.1.100
   H(+) + a 3-oxo-cis-vaccenoyl-[acp] + NADPH ⇌ a (R)-3-hydroxy-cis-vaccenoyl-[acp] + NADP(+)  (intracellular)
   Genes: MetaCyc_GIXU_3470_MONOMER

302. MNXR23893_i, EC 4.2.1.59
   a (R)-3-hydroxy-cis-vaccenoyl-[acp] ⇌ a cis-vaccen-2-enoyl-[acp] + H2O  (intracellular)

303. MNXR20965_i, EC 1.1.1.100
   H(+) + a 3-oxo-cis-Δ7-tetradecenoyl-[acp] + NADPH ⇌ a 3R-hydroxy cis Δ7-tetradecenoyl-[acp] + NADP(+)  (intracellular)
   Genes: MetaCyc_GIXU_3470_MONOMER

304. MNXR20966_i, EC 4.2.1.59
   a 3R-hydroxy cis Δ7-tetradecenoyl-[acp] ⇌ a trans-Δ3-cis-Δ7-tetradecenoyl-[acp] + H2O  (intracellular)

305. MNXR62701_i
   H(+) + NADPH + selenodiglutathione(2-) ⇌ H(+) + NADP(+) + glutathione + glutathioselenol(1-)  (intracellular)

306. MNXR62703_i
   H(+) + NADPH + glutathioselenol(1-) ⇌ NADP(+) + glutathione + hydrogen selenide  (intracellular)

307. MNXR23659_i, EC 2.3.2.2
   hypoglycin A + glutathione ⇌ hypoglycin B + L-cysteinylglycine  (intracellular)
   Genes: MetaCyc_GIXU_2075_MONOMER

308. MNXR62674_i, EC 1.8.4.9
   3 H(+) + selenous acid + AMP + glutathione disulfide(2-) ⇌ 2 H(+) + adenosine 5'-phosphoselenate + 2 glutathione  (intracellular)

309. MNXR64091_i, EC 1.1.1.100
   H(+) + a cis,cis-delta19,31-3-oxo-C50:2-[acp] + NADPH ⇌ a cis,cis-delta19,31-3-hydroxyC50:2-[acp] + NADP(+)  (intracellular)
   Genes: MetaCyc_GIXU_3470_MONOMER

310. MNXR64085_i, EC 1.1.1.100
   H(+) + a cis,cis-delta11,29-3-oxo-C48:2-[acp] + NADPH ⇌ a cis,cis-delta11,29-3-hydroxy C48:2-[acp] + NADP(+)  (intracellular)
   Genes: MetaCyc_GIXU_3470_MONOMER

311. MNXR64074_i, EC 1.1.1.100
   H(+) + a cis,cis-delta21,39-3-oxo-C58:2-[acp] + NADPH ⇌ a cis,cis-delta21,39-3-hydroxyC58:2-[acp] + NADP(+)  (intracellular)
   Genes: MetaCyc_GIXU_3470_MONOMER

312. MNXR64040_i, EC 1.1.1.100
   H(+) + a cis,cis-delta7,19-3-oxo-C38:2-[acp] + NADPH ⇌ a cis,cis-delta7,19-3-hydroxyC38:2-[acp] + NADP(+)  (intracellular)
   Genes: MetaCyc_GIXU_3470_MONOMER

313. MNXR21510_i, EC 1.1.1.100
   H(+) + a 3-oxo-pimelyl-[acp] methyl ester + NADPH ⇌ a 3R-hydroxypimelyl-[acp] methyl ester + NADP(+)  (intracellular)
   Genes: MetaCyc_GIXU_3470_MONOMER

314. MNXR19616_i, EC 1.1.1.100
   H(+) + NADPH + a 3-oxoacyl-[acp] ⇌ NADP(+) + a (3R)-3-hydroxyacyl-[acyl-carrier protein]  (intracellular)
   Genes: MetaCyc_GIXU_3470_MONOMER

315. MNXR19611_i, EC 4.2.1.59
   H2O + a trans-2-enoyl-[acyl-carrier protein] ⇌ a (3R)-3-hydroxyacyl-[acyl-carrier protein]  (intracellular)

316. MNXR64024_i, EC 1.1.1.100
   H(+) + a cis,cis-delta5,23-3-oxo-C42:2-[acp] + NADPH ⇌ a cis,cis-delta5,23-3-hydroxyC42:2-[acp] + NADP(+)  (intracellular)
   Genes: MetaCyc_GIXU_3470_MONOMER

317. MNXR64017_i, EC 1.1.1.100
   H(+) + a cis,cis-delta15,33-3-oxo-C52:2-[acp] + NADPH ⇌ a cis,cis-delta15,33-3-hydroxy C52:2-[acp] + NADP(+)  (intracellular)
   Genes: MetaCyc_GIXU_3470_MONOMER

318. MNXR64080_i, EC 1.1.1.100
   H(+) + a cis-delta5-3-oxo-C24:1-[acp] + NADPH ⇌ a cis-delta5-3-hydroxyC24:1-[acp] + NADP(+)  (intracellular)

319. MNXR64056_i, EC 1.1.1.100
   H(+) + a cis,cis-delta7,25-3-oxo-C44:2-[acp] + NADPH ⇌ a cis,cis-delta7,25-3-hydroxyC44:2-[acp] + NADP(+)  (intracellular)
   Genes: MetaCyc_GIXU_3470_MONOMER

320. MNXR62742_i, EC 1.1.1.100
   H(+) + NADPH + a 3-oxo-docosapentaenoyl [acp] ⇌ NADP(+) + 3R-hydroxy-docosapentaenoyl [acp]  (intracellular)

321. MNXR20969_i, EC 1.1.1.100
   H(+) + a 3-oxo-cis-Δ9-hexadecenoyl-[acp] + NADPH ⇌ a 3R-hydroxy cis Δ9-hexadecenoyl-[acp] + NADP(+)  (intracellular)

322. MNXR20970_i, EC 4.2.1.59
   a 3R-hydroxy cis Δ9-hexadecenoyl-[acp] ⇌ a trans-Δ3-cis-Δ9-hexadecenoyl-[acp] + H2O  (intracellular)

323. MNXR23864_i, EC 1.1.1.100
   H(+) + NADPH + a 3-oxo-hexanoyl-[acp] ⇌ an (R)-3-hydroxyhexanoyl-[acp] + NADP(+)  (intracellular)

324. MNXR23865_i, EC 4.2.1.59
   H2O + a trans hex-2-enoyl-[acp] ⇌ an (R)-3-hydroxyhexanoyl-[acp]  (intracellular)

325. MNXR64086_i, EC 1.1.1.100
   H(+) + a cis-delta17-3-oxo-C36:1-[acp] + NADPH ⇌ a cis-delta17-3-hydroxyC36:1-[acp] + NADP(+)  (intracellular)

326. MNXR62733_i, EC 1.1.1.100
   H(+) + NADPH + 3-oxo-eicosatrienoyl-CoA ⇌ NADP(+) + 3-hydroxy-eicosatrienoyl-CoA  (intracellular)
   Genes: MetaCyc_GIXU_3470_MONOMER

327. MNXR23861_i, EC 1.1.1.100
   H(+) + NADPH + an acetoacetyl-[acp] ⇌ NADP(+) + a (R)-3-hydroxybutanoyl-[acp]  (intracellular)
   Genes: MetaCyc_GIXU_3470_MONOMER

328. MNXR20006_i, EC 4.2.1.59
   H2O + a crotonyl-[acp] ⇌ a (R)-3-hydroxybutanoyl-[acp]  (intracellular)

329. MNXR62989_i, EC 1.1.1.100
   H(+) + NADPH + 3-oxo-docosapentaenoyl-CoA ⇌ NADP(+) + 3-hydroxy-docosapentaenoyl-CoA  (intracellular)
   Genes: MetaCyc_GIXU_3470_MONOMER

330. MNXR32099_i, EC 1.3.1.54
   H(+) + NADPH + precorrin-6A ⇌ NADP(+) + precorrin-6B  (intracellular)

331. RXN-14050
   1-pyrroline-3-hydroxy-5-carboxylate + NADP(+) + 2 H2O ⇌ NADPH + H(+) + 4-hydroxy-L-glutamate: C5H8NO5  (intracellular)
   Genes: MetaCyc_GIXU_1819_MONOMER

332. MNXR1262_i
   H(+) + cobalt-precorrin-6A + NADPH ⇌ cobalt-precorrin-6B + NADP(+)  (intracellular)

333. MNXR17541_i, EC 2.1.1.-
   H(+) + S-adenosyl-L-homocysteine + cobalt-precorrin-7 ⇌ S-adenosyl-L-methionine + cobalt-precorrin-6B  (intracellular)
   Genes: MetaCyc_GIXU_2612_MONOMER

334. MNXR61481_i, EC 2.1.1.113
   H(+) + S-adenosyl-L-homocysteine + a DNA-N4-methylcytosine ⇌ DNA-Cytosines + S-adenosyl-L-methionine  (intracellular)
   Genes: MetaCyc_GIXU_2882_MONOMER

335. MNXR24120_i, EC 2.4.99.17
   2 H(+) + an epoxyqueuosine34 in tRNA + adenine + L-methionine zwitterion ⇌ a 7-aminomethyl-7-deazaguanosine34 in tRNA + S-adenosyl-L-methionine  (intracellular)

336. MNXR63854_i, EC 2.4.2.29
   7-ammoniomethyl-7-deazaguanine + a guanine34 in tRNA ⇌ a 7-aminomethyl-7-deazaguanosine34 in tRNA + guanine  (intracellular)
   Genes: MetaCyc_GIXU_2891_MONOMER or MetaCyc_GIXU_3786_MONOMER

337. MNXR62085_i, EC 2.4.2.29
   H(+) + queuine + a guanine34 in tRNA ⇌ guanine + queuosine at position 34 of a tRNA  (intracellular)
   Genes: MetaCyc_GIXU_2891_MONOMER or MetaCyc_GIXU_3786_MONOMER

338. MNXR49556_i
   an epoxyqueuosine34 in tRNA ⇌ queuosine at position 34 of a tRNA  (intracellular)

339. MNXR24172_i, EC 3.2.2.1
   H2O + guanosine ⇌ aldehydo-D-ribose + guanine  (intracellular)

340. MNXR24255_i
   beta-D-ribose ⇌ aldehydo-D-ribose  (intracellular)

341. MNXR20082_i, EC 3.2.2.7
   H2O + adenosine ⇌ adenine + aldehydo-D-ribose  (intracellular)
   Genes: MetaCyc_GIXU_489_MONOMER

342. MNXR5507_i, EC 3.2.2.-
   H2O + cytidine ⇌ aldehydo-D-ribose + cytosine  (intracellular)

343. MNXR6175_i, EC 3.2.2.3
   H2O + uridine ⇌ uracil + aldehydo-D-ribose  (intracellular)
   Genes: MetaCyc_GIXU_489_MONOMER

344. MNXR62118_i, EC 2.7.1.15
   H(+) + ADP + D-ribose 5-phosphate ⇌ aldehydo-D-ribose + ATP  (intracellular)
   Genes: MetaCyc_GIXU_1744_MONOMER

345. MNXR61903_i, EC 2.1.1.80
   S-adenosyl-L-methionine + peptidyl-glutamate ⇌ a protein-L-glutamate--O5-methyl-ester + S-adenosyl-L-homocysteine  (intracellular)
   Genes: MetaCyc_GIXU_857_MONOMER or MetaCyc_GIXU_1694_MONOMER

346. MNXR62022_i, EC 3.1.1.61
   methanol + peptidyl-glutamate ⇌ a protein-L-glutamate--O5-methyl-ester + H2O  (intracellular)
   Genes: MetaCyc_GIXU_858_MONOMER or MetaCyc_GIXU_1693_MONOMER

347. S-Adenosyl-L-methionine:unsaturated-phospholipid methyltransferase (cyclizing), EC 2.1.1.79
   H(+) + S-adenosyl-L-homocysteine + a phospholipid cyclopropane fatty acid ⇌ a phospholipid olefinic fatty acid + S-adenosyl-L-methionine  (intracellular)
   Genes: MetaCyc_GIXU_2665_MONOMER

348. RXN-13826
   precorrin-7: C44H52N4O14 + S-adenosyl-L-methionine ⇌ precorrin-8X(7-) + S-adenosyl-L-homocysteine + 2 H(+)  (intracellular)
   Genes: MetaCyc_GIXU_2612_MONOMER

349. RXN-13824
   precorrin-6B + S-adenosyl-L-methionine ⇌ precorrin-7: C44H52N4O14 + S-adenosyl-L-homocysteine + CO(2) + 3 H(+)  (intracellular)
   Genes: MetaCyc_GIXU_2612_MONOMER

350. MNXR49698_i, EC 2.1.1.-
   S-adenosyl-L-homocysteine + a methylated methyl acceptor ⇌ S-adenosyl-L-methionine + a demethylated methyl acceptor  (intracellular)

351. MNXR37817_i, EC 2.1.1.133
   S-adenosyl-L-homocysteine + cobalt-precorrin-5A ⇌ S-adenosyl-L-methionine + cobalt-precorrin-4  (intracellular)
   Genes: MetaCyc_GIXU_2610_MONOMER

352. MNXR37816_i, EC 2.1.1.131
   H(+) + S-adenosyl-L-methionine + cobalt-precorrin-3 ⇌ S-adenosyl-L-homocysteine + cobalt-precorrin-4  (intracellular)
   Genes: MetaCyc_GIXU_2609_MONOMER

353. MNXR9218_i, EC 2.1.1.195
   2 H(+) + S-adenosyl-L-homocysteine + cobalt-precorrin-6A ⇌ S-adenosyl-L-methionine + cobalt-precorrin-5B  (intracellular)
   Genes: MetaCyc_GIXU_2613_MONOMER

354. MNXR9226_i, EC 3.7.1.12
   H2O + cobalt-precorrin-5A ⇌ H(+) + cobalt-precorrin-5B + acetaldehyde  (intracellular)
   Genes: MetaCyc_GIXU_2609_MONOMER

355. MNXR19333_i, EC 1.13.12.16
   nitroethane + dioxygen ⇌ nitrite + acetaldehyde + MNXM9214_i  (intracellular)
   Genes: MetaCyc_GIXU_2522_MONOMER

356. RXN-13854
   NH4(+) + 2 H2O + 3 NAD(+) ⇌ nitrite + 3 NADH(2-) + 4 H(+)  (intracellular)
   Genes: MetaCyc_GIXU_1591_MONOMER

357. Secondary_alcohol:NAD+ oxidoreductase, EC 1.1.1.1, 1.1.1.-
   H(+) + NADH(2-) + ketone ⇌ a secondary alcohol + NAD(+)  (intracellular)
   Genes: MetaCyc_GIXU_32_MONOMER or MetaCyc_GIXU_159_MONOMER or MetaCyc_GIXU_420_MONOMER or MetaCyc_GIXU_1130_MONOMER or MetaCyc_GIXU_1989_MONOMER or MetaCyc_GIXU_2320_MONOMER or MetaCyc_GIXU_2855_MONOMER or MetaCyc_GIXU_3226_MONOMER or MetaCyc_GIXU_3895_MONOMER

358. MNXR21100_i, EC 1.1.1.1
   H(+) + NADH(2-) + 3-methoxy-4-hydroxyphenylglycolaldehyde ⇌ 3-methoxy-4-hydroxyphenylglycol + NAD(+)  (intracellular)
   Genes: MetaCyc_GIXU_32_MONOMER or MetaCyc_GIXU_159_MONOMER or MetaCyc_GIXU_420_MONOMER or MetaCyc_GIXU_1130_MONOMER or MetaCyc_GIXU_1989_MONOMER or MetaCyc_GIXU_2855_MONOMER or MetaCyc_GIXU_3226_MONOMER or MetaCyc_GIXU_3895_MONOMER

359. RXN66-478
   phytol + NAD(+) ⇌ phytenal: C20H38O + NADH(2-) + H(+)  (intracellular)
   Genes: MetaCyc_GIXU_32_MONOMER or MetaCyc_GIXU_159_MONOMER or MetaCyc_GIXU_420_MONOMER or MetaCyc_GIXU_1130_MONOMER or MetaCyc_GIXU_1989_MONOMER or MetaCyc_GIXU_2855_MONOMER or MetaCyc_GIXU_3226_MONOMER or MetaCyc_GIXU_3895_MONOMER

360. 3-Methylbutanol:NAD(P) oxidoreductase, EC 1.1.1.1, 1.1.1.265
   H(+) + NADH(2-) + 3-methylbutanal ⇌ isoamylol + NAD(+)  (intracellular)
   Genes: MetaCyc_GIXU_32_MONOMER or MetaCyc_GIXU_159_MONOMER or MetaCyc_GIXU_420_MONOMER or MetaCyc_GIXU_1130_MONOMER or MetaCyc_GIXU_1989_MONOMER or MetaCyc_GIXU_2855_MONOMER or MetaCyc_GIXU_3226_MONOMER or MetaCyc_GIXU_3895_MONOMER

361. MNXR22689_i, EC 1.1.1.1
   H(+) + NADH(2-) + 3-indoleglycolaldehyde ⇌ NAD(+) + indole-3-glycol  (intracellular)
   Genes: MetaCyc_GIXU_32_MONOMER or MetaCyc_GIXU_159_MONOMER or MetaCyc_GIXU_420_MONOMER or MetaCyc_GIXU_1130_MONOMER or MetaCyc_GIXU_1989_MONOMER or MetaCyc_GIXU_2855_MONOMER or MetaCyc_GIXU_3226_MONOMER or MetaCyc_GIXU_3895_MONOMER

362. MNXR22320_i, EC 1.1.1.35
   H(+) + NADH(2-) + 3,24-dioxocholest-4-en-26-oyl-CoA ⇌ NAD(+) + 24-hydroxy-3-oxocholest-4-en-26-oyl-CoA  (intracellular)

363. MNXR22319_i, EC 4.2.1.-
   H2O + 3-oxocholest-4,24-dien-26-oyl-CoA ⇌ 24-hydroxy-3-oxocholest-4-en-26-oyl-CoA  (intracellular)

364. MNXR61936_i, EC 1.3.1.76
   2 H(+) + NADH(2-) + sirohydrochlorin ⇌ H(+) + precorrin-2(7-) + NAD(+)  (intracellular)
   Genes: MetaCyc_GIXU_696_MONOMER

365. MNXR4115_i, EC 2.1.1.130
   H(+) + precorrin-3A(7-) + S-adenosyl-L-homocysteine ⇌ S-adenosyl-L-methionine + precorrin-2(7-)  (intracellular)
   Genes: MetaCyc_GIXU_2611_MONOMER

366. MNXR5286_i, EC 2.1.1.107
   H(+) + 2 S-adenosyl-L-homocysteine + precorrin-2(7-) ⇌ 2 S-adenosyl-L-methionine + uroporphyrinogen III(8-)  (intracellular)
   Genes: MetaCyc_GIXU_229_MONOMER or MetaCyc_GIXU_576_MONOMER

367. MNXR36765_i, EC 2.1.1.131
   2 H(+) + precorrin-4(8-) + S-adenosyl-L-homocysteine ⇌ S-adenosyl-L-methionine + precorrin-3B  (intracellular)
   Genes: MetaCyc_GIXU_2609_MONOMER

368. MNXR37261_i, EC 1.14.13.83
   H2O + NAD(+) + precorrin-3B ⇌ H(+) + NADH(2-) + precorrin-3A(7-) + dioxygen  (intracellular)

369. MNXR22348_i
   NADH(2-) + H2O ⇌ (6S)-6beta-hydroxy-1,4,5,6-tetrahydronicotinamide adenine dinucleotide  (intracellular)

370. MNXR22890_i, EC 1.1.1.1
   H(+) + NADH(2-) + isobutyraldehyde ⇌ isobutanol + NAD(+)  (intracellular)
   Genes: MetaCyc_GIXU_32_MONOMER or MetaCyc_GIXU_159_MONOMER or MetaCyc_GIXU_420_MONOMER or MetaCyc_GIXU_1130_MONOMER or MetaCyc_GIXU_1989_MONOMER or MetaCyc_GIXU_2855_MONOMER or MetaCyc_GIXU_3226_MONOMER or MetaCyc_GIXU_3895_MONOMER

371. MNXR22908_i, EC 1.1.1.1
   H(+) + NADH(2-) + 2-methylbutanal ⇌ 2-methylbutan-1-ol + NAD(+)  (intracellular)
   Genes: MetaCyc_GIXU_32_MONOMER or MetaCyc_GIXU_159_MONOMER or MetaCyc_GIXU_420_MONOMER or MetaCyc_GIXU_1130_MONOMER or MetaCyc_GIXU_1989_MONOMER or MetaCyc_GIXU_2855_MONOMER or MetaCyc_GIXU_3226_MONOMER or MetaCyc_GIXU_3895_MONOMER

372. MNXR21032_i, EC 1.1.1.1
   H(+) + NADH(2-) + (5-hydroxyindol-3-yl)acetaldehyde ⇌ NAD(+) + 5-hydroxytryptophol  (intracellular)
   Genes: MetaCyc_GIXU_32_MONOMER or MetaCyc_GIXU_159_MONOMER or MetaCyc_GIXU_420_MONOMER or MetaCyc_GIXU_1130_MONOMER or MetaCyc_GIXU_1989_MONOMER or MetaCyc_GIXU_2855_MONOMER or MetaCyc_GIXU_3226_MONOMER or MetaCyc_GIXU_3895_MONOMER

373. MNXR26379_i, EC 1.17.1.4
   2 H(+) + NADH(2-) + urate ⇌ 9H-xanthine + H2O + NAD(+)  (intracellular)
   Genes: MetaCyc_GIXU_3056_MONOMER

374. MNXR5767_i, EC 1.1.1.-, 1.1.1.41
   H(+) + NADH(2-) + oxalatosuccinate(3-) ⇌ D-threo-isocitrate(3-) + NAD(+)  (intracellular)
   Genes: MetaCyc_GIXU_2942_MONOMER

375. MNXR444_i, EC 4.2.1.3
   H2O + cis-aconitate(3-) ⇌ D-threo-isocitrate(3-)  (intracellular)

376. RXN-14047
   citrate ⇌ D-threo-isocitrate(3-)  (intracellular)
   Genes: MetaCyc_GIXU_3199_MONOMER

377. MNXR22364_i, EC 1.2.1.-
   2 H(+) + NADH(2-) + 3-oxo-24-ethyl-cholest-4-en-26-oate ⇌ 3-oxo-24-ethyl-26-al-cholest-4-ene + H2O + NAD(+)  (intracellular)

378. MNXR22365_i, EC 1.1.1.-
   H(+) + NADH(2-) + 3-oxo-24-ethyl-26-al-cholest-4-ene ⇌ 3-oxo-24-ethyl-26-hydroxy-cholest-4-ene + NAD(+)  (intracellular)

379. MNXR22366_i, EC 1.14.13.-
   H(+) + NADH(2-) + 3-oxo-24-ethyl-cholest-4-ene + dioxygen ⇌ 3-oxo-24-ethyl-26-hydroxy-cholest-4-ene + H2O + NAD(+)  (intracellular)

380. MNXR23934_i, EC 1.3.1.9
   H(+) + NADH(2-) + a trans-octadec-2-enoyl-[acp] ⇌ a stearoyl-[acp] + NAD(+)  (intracellular)

381. MNXR61473_i, EC 1.8.1.4
   H(+) + NADH(2-) + a [lipoyl-carrier protein] N6-lipoyl-L-lysine ⇌ a [lipoyl-carrier protein] N6-dihydrolipoyl-L-lysine + NAD(+)  (intracellular)
   Genes: MetaCyc_GIXU_2886_MONOMER

382. MNXR22917_i, EC 1.8.1.4
   H(+) + NADH(2-) + a [2-oxoglutarate dehydrogenase E2 protein] N6-lipoyl-L-lysine ⇌ a [2-oxoglutarate dehydrogenase E2 protein] N6-dihydrolipoyl-L-lysine + NAD(+)  (intracellular)

383. MNXR22918_i, EC 1.8.1.4
   H(+) + NADH(2-) + an [apo BCAA dehydrogenase E2 protein] N6-lipoyl-L-lysine ⇌ an [apo BCAA dehydrogenase E2 protein] N6-dihydrolipoyl-L-lysine + NAD(+)  (intracellular)

384. MNXR37192_i, EC 2.3.1.168
   2-methylbutanoyl-CoA + an [apo BCAA dehydrogenase E2 protein] N6-dihydrolipoyl-L-lysine ⇌ [lipoamide acyltransferase] N6-S-[2-methylbutanoyl]dihydrolipoyl-L-lysine + CoA  (intracellular)

385. MNXR20554_i, EC 1.2.4.4
   (S)-3-methyl-2-oxovalerate + an [apo BCAA dehydrogenase E2 protein] N6-lipoyl-L-lysine ⇌ [lipoamide acyltransferase] N6-S-[2-methylbutanoyl]dihydrolipoyl-L-lysine + CO(2)  (intracellular)
   Genes: MetaCyc_GIXU_1717_MONOMER

386. MNXR20389_i, EC 1.4.4.2
   glycine + a [glycine-cleavage complex H protein] N6-lipoyl-L-lysine ⇌ a [glycine-cleavage complex H protein] N6-aminomethyldihydrolipoyl-L-lysine + CO(2)  (intracellular)
   Genes: MetaCyc_GIXU_3549_MONOMER or MetaCyc_GIXU_3551_MONOMER

387. MNXR61463_i, EC 1.2.4.4
   H(+) + 3-methyl-2-oxobutanoate + an [apo BCAA dehydrogenase E2 protein] N6-lipoyl-L-lysine ⇌ an [apo BCAA dehydrogenase E2 protein] N6-S-[2-methylpropanoyl]dihydrolipoyl-L-lysine + CO(2)  (intracellular)
   Genes: MetaCyc_GIXU_1717_MONOMER

388. MNXR19382_i, EC 2.3.1.168
   isobutyryl-CoA + an [apo BCAA dehydrogenase E2 protein] N6-dihydrolipoyl-L-lysine ⇌ an [apo BCAA dehydrogenase E2 protein] N6-S-[2-methylpropanoyl]dihydrolipoyl-L-lysine + CoA  (intracellular)

389. MNXR61462_i, EC 1.2.2.4
   2 H(+) + 2 ferrocytochrome b-561 + CO(2) ⇌ 2 ferricytochrome b-561 + H2O + carbon monoxide  (intracellular)
   Genes: MetaCyc_GIXU_3519_MONOMER

390. MNXR57132_i, EC 1.2.7.4
   H(+) + CO(2) + reduced ferredoxin ⇌ oxidized ferredoxin + H2O + carbon monoxide  (intracellular)
   Genes: MetaCyc_GIXU_3519_MONOMER

391. MNXR57577_i, EC 4.1.99.17
   3 H(+) + 5'-deoxyadenosine + formate + L-methionine zwitterion + 4-amino-2-methyl-5-phosphonatomethylpyrimidine(2-) + carbon monoxide ⇌ S-adenosyl-L-methionine + 5-amino-1-(5-phosphonato-D-ribosyl)imidazol-3-ium  (intracellular)

392. MNXR32316_i, EC 2.1.1.152
   H(+) + S-adenosyl-L-homocysteine + acetate + precorrin-6A ⇌ precorrin-5(8-) + S-adenosyl-L-methionine + H2O  (intracellular)
   Genes: MetaCyc_GIXU_2611_MONOMER

393. MNXR9219_i, EC 2.1.1.196
   2 H(+) + S-adenosyl-L-methionine + cobalt-precorrin-7 ⇌ CO(2) + S-adenosyl-L-homocysteine + cobalt-precorrin-8x  (intracellular)
   Genes: MetaCyc_GIXU_2612_MONOMER

394. MNXR37818_i
   cobalt-precorrin-8x ⇌ cobyrinate  (intracellular)
   Genes: MetaCyc_GIXU_2614_MONOMER

395. MNXR63614_i, EC 6.3.5.11
   2 H2O + 2 ATP + 2 L-glutamine zwitterion + cobyrinate ⇌ 3 H(+) + 2 ADP + 2 L-glutamate + 2 phosphate + cob(II)yrinic acid a,c diamide(4-)  (intracellular)
   Genes: MetaCyc_GIXU_1443_MONOMER or MetaCyc_GIXU_2607_MONOMER or MetaCyc_GIXU_3567_MONOMER

396. MNXR62101_i, EC 1.16.8.1
   3 H(+) + flavin mononucleotide + 2 cob(I)yrinate a,c-diamide ⇌ FMNH2 + 2 cob(II)yrinic acid a,c diamide(4-)  (intracellular)
   Genes: MetaCyc_GIXU_323_MONOMER

397. MNXR23444_i, EC 1.14.99.40
   H(+) + NADH(2-) + FMNH2 + dioxygen ⇌ 5,6-dimethylbenzimidazole + D-erythrose 4-phosphate(2-) + unknown + NAD(+)  (intracellular)

398. Dihydrolipoamide:NAD+ oxidoreductase, EC 1.8.1.4
   H(+) + NADH(2-) + lipoamide ⇌ (R)-dihydrolipoamide + NAD(+)  (intracellular)
   Genes: MetaCyc_GIXU_2886_MONOMER

399. Hydrogen:NAD+ oxidoreductase, EC 1.12.1.2, 1.8.1.15
   H(+) + NADH(2-) ⇌ NAD(+) + H2  (intracellular)
   Genes: MetaCyc_GIXU_1205_MONOMER

400. MNXR63898_i, EC 1.12.99.6
   2 H(+) + H2 + a menaquinone ⇌ 2 H(+) + a menaquinol  (intracellular)
   Genes: MetaCyc_GIXU_1207_MONOMER or MetaCyc_GIXU_2816_MONOMER

401. MNXR52112_i, EC 1.3.5.4
   succinate(2-) + a menaquinone ⇌ a menaquinol + fumarate(2-)  (intracellular)
   Genes: MetaCyc_GIXU_1905_MONOMER or MetaCyc_GIXU_1907_MONOMER

402. MNXR52452_i, EC 1.1.5.4
   a menaquinol + oxaloacetate ⇌ a menaquinone + (S)-malate  (intracellular)

403. MNXR63934_i, EC 1.3.5.3
   protoporphyrinogen(2-) + 3 a menaquinone ⇌ 3 a menaquinol + Protoporphyrin  (intracellular)

404. MNXR63652_i
   (S)-malyl-CoA + succinate(2-) ⇌ succinyl-CoA + (S)-malate  (intracellular)
   Genes: MetaCyc_GIXU_180_MONOMER

405. MNXR63213_i, EC 2.3.1.174
   CoA + 3-oxoadipyl-CoA(5-) ⇌ acetyl-CoA(4-) + succinyl-CoA  (intracellular)
   Genes: MetaCyc_GIXU_3268_MONOMER

406. MNXR61980_i, EC 2.3.1.46
   CoA + O-succinyl-L-homoserinate(1-) ⇌ L-homoserine zwitterion + succinyl-CoA  (intracellular)

407. MNXR62056_i, EC 2.8.3.2
   succinate(2-) + oxalyl-CoA(5-) ⇌ oxalate(2-) + succinyl-CoA  (intracellular)

408. MNXR62033_i, EC 5.4.99.2
   (R)-methylmalonyl-CoA ⇌ succinyl-CoA  (intracellular)
   Genes: MetaCyc_GIXU_1869_MONOMER or MetaCyc_GIXU_2547_MONOMER or MetaCyc_GIXU_2548_MONOMER

409. MNXR64188_i, EC 6.2.1.4
   H(+) + CoA + succinate(2-) + GTP ⇌ GDP(2-) + phosphate + succinyl-CoA  (intracellular)
   Genes: MetaCyc_GIXU_711_MONOMER

410. MNXR64187_i, EC 6.2.1.5
   ADP + phosphate + succinyl-CoA ⇌ CoA + succinate(2-) + ATP  (intracellular)
   Genes: MetaCyc_GIXU_711_MONOMER or MetaCyc_GIXU_1138_MONOMER

411. R02508, EC 2.5.1.48
   H(+) + succinate(2-) + cystathionine ⇌ L-cysteine zwitterion + O-succinyl-L-homoserinate(1-)  (intracellular)
   Genes: Caur_1458 or Caur_1877

412. MNXR21031_i
   (5-hydroxyindol-3-yl)acetaldehyde + L-cysteine zwitterion ⇌ 5-hydroxyindole thiazolidine carboxylate + H2O  (intracellular)

413. MNXR49832_i, EC 2.8.1.7
   L-cysteine zwitterion + a [ThiI sulfur-carrier protein]-L-cysteine ⇌ a [ThiI sulfur-carrier protein]-S-sulfanylcysteine + L-alanine zwitterion  (intracellular)
   Genes: MetaCyc_GIXU_1827_MONOMER

414. MNXR24016_i
   a ThiI sulfur-carrier protein + AMP + a thiocarboxy-adenylated-[ThiS-Protein] ⇌ a [ThiI sulfur-carrier protein]-S-sulfanylcysteine + a carboxy-adenylated-[ThiS sulfur-carrier protein]  (intracellular)

415. MNXR24160_i, EC 2.8.1.7
   L-cysteine zwitterion + an L-cysteine desulfurase ⇌ L-alanine zwitterion + an [L-cysteine desulfurase]-S-sulfanyl-L-cysteine  (intracellular)
   Genes: MetaCyc_GIXU_1470_MONOMER or MetaCyc_GIXU_1827_MONOMER

416. MNXR49618_i
   an L-cysteine desulfurase + S-sulfanyl-[acceptor] ⇌ an [L-cysteine desulfurase]-S-sulfanyl-L-cysteine + a sulfur acceptor  (intracellular)
   Genes: MetaCyc_GIXU_1827_MONOMER

417. MNXR22178_i, EC 2.8.1.11
   a carboxy-adenylated small subunit of molybdopterin synthase + an [L-cysteine desulfurase]-S-sulfanyl-L-cysteine ⇌ a thiocarboxylated small subunit of molybdopterin synthase + AMP + an L-cysteine desulfurase  (intracellular)

418. MNXR63500_i, EC 2.8.1.12
   2 a small subunit of molybdopterin synthase + molybdopterin(3-) ⇌ 2 a thiocarboxylated small subunit of molybdopterin synthase + precursor Z + H2O  (intracellular)
   Genes: MetaCyc_GIXU_1897_MONOMER

419. MNXR9544_i, EC 4.1.99.18
   diphosphate(3-) + precursor Z ⇌ GTP  (intracellular)
   Genes: MetaCyc_GIXU_1197_MONOMER

420. MNXR62633_i, EC 2.8.1.7
   H(+) + L-cysteine zwitterion + a sulfur acceptor ⇌ L-alanine zwitterion + S-sulfanyl-[acceptor]  (intracellular)
   Genes: MetaCyc_GIXU_1827_MONOMER

421. MNXR64155_i, EC 2.8.3.5
   acetoacetate + succinyl-CoA ⇌ succinate(2-) + acetoacetyl-CoA  (intracellular)

422. MNXR61851_i, EC 2.3.1.9
   CoA + acetoacetyl-CoA ⇌ 2 acetyl-CoA(4-)  (intracellular)
   Genes: MetaCyc_GIXU_1482_MONOMER or MetaCyc_GIXU_1561_MONOMER

423. MNXR61995_i, EC 2.3.1.16
   CoA + 3-oxo-fatty acyl-CoA(4-) ⇌ acetyl-CoA(4-) + a 2,3,4-saturated fatty acyl CoA  (intracellular)
   Genes: MetaCyc_GIXU_3268_MONOMER

424. MNXR61857_i, EC 1.3.8.-
   an oxidized electron-transfer flavoprotein + a 2,3,4-saturated fatty acyl CoA ⇌ a reduced electron-transfer flavoprotein + a trans-2-enoyl-CoA  (intracellular)

425. MNXR20413_i, EC 1.3.8.-
   an oxidized electron-transfer flavoprotein + glutaryl-CoA(5-) ⇌ a reduced electron-transfer flavoprotein + trans-glutaconyl-CoA  (intracellular)

426. MNXR24757_i, EC 1.5.8.3
   H2O + an oxidized electron-transfer flavoprotein + sarcosine ⇌ a reduced electron-transfer flavoprotein + glycine + formaldehyde  (intracellular)

427. MNXR20180_i, EC 1.3.8.1
   crotonoyl-CoA(4-) + a reduced electron-transfer flavoprotein ⇌ an oxidized electron-transfer flavoprotein + butanoyl-CoA  (intracellular)

428. MNXR36760_i, EC 1.3.8.5
   an oxidized electron-transfer flavoprotein + 2-methylbutanoyl-CoA ⇌ a reduced electron-transfer flavoprotein + 2-methylbut-2-enoyl-CoA  (intracellular)

429. MNXR64201_i, EC 4.2.1.17
   H2O + 2-methylbut-2-enoyl-CoA ⇌ 2-methyl-3-hydroxybutyryl-CoA  (intracellular)
   Genes: MetaCyc_GIXU_102_MONOMER or MetaCyc_GIXU_1366_MONOMER or MetaCyc_GIXU_1586_MONOMER or MetaCyc_GIXU_3685_MONOMER

430. MNXR61443_i, EC 1.1.1.178
   H(+) + NADH(2-) + 2-methylacetoacetyl-CoA(4-) ⇌ 2-methyl-3-hydroxybutyryl-CoA + NAD(+)  (intracellular)
   Genes: MetaCyc_GIXU_2848_MONOMER

431. MNXR11285_i, EC 1.1.1.145
   H(+) + NADH(2-) + 17alpha-hydroxypregn-5-ene-3,20-dione ⇌ 17alpha-hydroxypregnenolone + NAD(+)  (intracellular)
   Genes: MetaCyc_GIXU_3582_MONOMER

432. MNXR19173_i, EC 1.1.1.145
   H(+) + NADH(2-) + a 3-oxo-δ5-steroid ⇌ a 3β-hydroxy-δ5-steroid + NAD(+)  (intracellular)
   Genes: MetaCyc_GIXU_3582_MONOMER

433. MNXR24684_i, EC 1.1.1.145
   H(+) + NADH(2-) + pregn-5-ene-3,20-dione ⇌ pregnenolone + NAD(+)  (intracellular)
   Genes: MetaCyc_GIXU_3582_MONOMER

434. MNXR22367_i, EC 1.1.1.145
   H(+) + NADH(2-) + 3-oxo-24-ethyl-cholest-5-ene ⇌ sitosterol + NAD(+)  (intracellular)
   Genes: MetaCyc_GIXU_3582_MONOMER

435. MNXR22309_i, EC 1.1.1.145
   H(+) + NADH(2-) + cholest-5-en-3-one ⇌ cholesterol + NAD(+)  (intracellular)
   Genes: MetaCyc_GIXU_3582_MONOMER

436. MNXR21503_i
   H(+) + NADH(2-) + 3-dehydrocholate ⇌ isocholate + NAD(+)  (intracellular)
   Genes: MetaCyc_GIXU_3582_MONOMER

437. MNXR62429_i, EC 1.1.1.35
   H(+) + NADH(2-) + acetoacetyl-CoA ⇌ (S)-3-hydroxybutanoyl-CoA(4-) + NAD(+)  (intracellular)
   Genes: MetaCyc_GIXU_102_MONOMER

438. (S)-3-methyl-2-oxopentanoate:NAD+ 2-oxidoreductase (CoA-methylbutanoylating), EC 1.2.1.-, 1.2.1.25
   CoA + (S)-3-methyl-2-oxovalerate + NAD(+) ⇌ NADH(2-) + CO(2) + 2-methylbutanoyl-CoA  (intracellular)
   Genes: MetaCyc_GIXU_1717_MONOMER

439. MNXR62057_i, EC 4.1.1.8
   H(+) + oxalyl-CoA(5-) ⇌ CO(2) + formyl-CoA  (intracellular)
   Genes: MetaCyc_GIXU_2115_MONOMER

440. MNXR63855_i, EC 2.8.3.16
   formate + oxalyl-CoA(5-) ⇌ oxalate(2-) + formyl-CoA  (intracellular)
   Genes: MetaCyc_GIXU_2305_MONOMER

441. MNXR22886_i, EC 4.1.1.72
   H(+) + 3-methyl-2-oxobutanoate ⇌ CO(2) + isobutyraldehyde  (intracellular)
   Genes: MetaCyc_GIXU_164_MONOMER

442. MNXR63796_i, EC 2.3.1.41
   H(+) + a dodecanoyl-[acp] + malonyl-CoA ⇌ CoA + CO(2) + a 3-oxo-myristoyl-[acp]  (intracellular)
   Genes: MetaCyc_GIXU_1133_MONOMER or MetaCyc_GIXU_1957_MONOMER or MetaCyc_GIXU_2445_MONOMER

443. R03758, EC 1.1.1.103
   2 H(+) + L-2-amino-3-oxobutanoate ⇌ ammonioacetone + CO(2)  (intracellular)

444. MNXR37413_i, EC 2.3.1.41
   a 3-oxo-pimelyl-[acp] methyl ester + CO(2) + holo-[acyl-carrier protein] ⇌ a glutaryl-[acp] methyl ester + a malonyl-[acp]  (intracellular)
   Genes: MetaCyc_GIXU_2445_MONOMER

445. MNXR64084_i, EC 2.3.1.41
   a cis-delta15-C34:1-[acp] + a malonyl-[acp] ⇌ a cis-delta17-3-oxo-C36:1-[acp] + CO(2) + holo-[acyl-carrier protein]  (intracellular)
   Genes: MetaCyc_GIXU_2445_MONOMER

446. MNXR64009_i, EC 2.3.1.41
   a cis-delta17-C36:1-[acp] + a malonyl-[acp] ⇌ a cis-delta19-3-oxo-C38:1-[acp] + CO(2) + holo-[acyl-carrier protein]  (intracellular)
   Genes: MetaCyc_GIXU_2445_MONOMER

447. MNXR64020_i, EC 2.3.1.41
   a cis-delta11-3-oxo-C30:1-[acp] + CO(2) + holo-[acyl-carrier protein] ⇌ a cis-delta9-C28:1-[acp] + a malonyl-[acp]  (intracellular)
   Genes: MetaCyc_GIXU_2445_MONOMER

448. MNXR64045_i, EC 2.3.1.41
   a cis-delta5-C24:1-[acp] + a malonyl-[acp] ⇌ a cis-delta7-3-oxo-C26:1-[acp] + CO(2) + holo-[acyl-carrier protein]  (intracellular)
   Genes: MetaCyc_GIXU_2445_MONOMER

449. MNXR37885_i, EC 2.3.1.41
   CO(2) + a 3-oxo-palmitoyl-[acp] + holo-[acyl-carrier protein] ⇌ a myristoyl-[acp] + a malonyl-[acp]  (intracellular)

450. MNXR64034_i, EC 2.3.1.41
   a cis-delta11-C30:1-[acp] + a malonyl-[acp] ⇌ a cis-delta13-3-oxo-C32:1-[acp] + CO(2) + holo-[acyl-carrier protein]  (intracellular)
   Genes: MetaCyc_GIXU_2445_MONOMER

451. MNXR62017_i, EC 2.3.1.39
   H(+) + holo-[acyl-carrier protein] + malonyl-CoA ⇌ CoA + a malonyl-[acp]  (intracellular)
   Genes: MetaCyc_GIXU_2446_MONOMER

452. MNXR64047_i, EC 2.3.1.41
   a cis-delta13-C32:1-[acp] + a malonyl-[acp] ⇌ a cis-delta15-3-oxo-C34:1-[acp] + CO(2) + holo-[acyl-carrier protein]  (intracellular)
   Genes: MetaCyc_GIXU_2445_MONOMER

453. MNXR64038_i, EC 2.3.1.41
   a cis-docos-3-enoyl-[acp] + a malonyl-[acp] ⇌ a cis-delta5-3-oxo-C24:1-[acp] + CO(2) + holo-[acyl-carrier protein]  (intracellular)
   Genes: MetaCyc_GIXU_2445_MONOMER

454. MNXR61508_i, EC 2.3.1.41
   CO(2) + a 3-oxoacyl-[acp] + holo-[acyl-carrier protein] ⇌ a malonyl-[acp] + acyl-[acyl-carrier protein]  (intracellular)
   Genes: MetaCyc_GIXU_1133_MONOMER or MetaCyc_GIXU_1957_MONOMER or MetaCyc_GIXU_2445_MONOMER